Inositol catabolism in an organism or community that the file does not name
Subsystem of AAA044D11Balanced (celawson87/reverseEcology), a genome-scale metabolic model of an organism or community that the file does not name. It holds 3 reactions and 4 genes.

- NAD + L-Inositol <-> H+ + NADH + 2-Inosose in the cytoplasm. myo-Inositol:NAD+ 2-oxidoreductase (EC 1.1.1.18), encoded by kb|g.236171.CDS.454 or kb|g.236171.CDS.455.
- 2-Inosose -> H2O + DKDI in the cytoplasm. 2,4,6/3,5-Pentahydroxycyclohexanone hydro-lyase (EC 4.2.1.44), encoded by kb|g.236171.CDS.452.
- CoA + NAD + 3-Oxopropanoate <-> NADH + Acetyl-CoA + CO2 in the cytoplasm. 3-Oxopropanoate:NAD+ oxidoreductase (decarboxylating, (EC 1.2.1.18, 1.2.1.27), encoded by kb|g.236171.CDS.1125.

Genes: kb|g.236171.CDS.454, kb|g.236171.CDS.455, kb|g.236171.CDS.452, kb|g.236171.CDS.1125